# Glyoxylate and dicarboxylate metabolism - Variovorax paradoxus EPS
KEGG pathway vpe00630
Organism: Variovorax paradoxus EPS (Prokaryotes > Bacteria > Betaproteobacteria > Variovorax)
Derived from the reference map by orthology, which does not show that the pathway is active here.
Class: Metabolism > Carbohydrate metabolism

Glyoxylate cycle (module M00012, complete in this genome):
1) Acetyl-CoA + Oxaloacetate <=> Citrate. Citrate + CoA <=> Acetyl-CoA + H2O + Oxaloacetate (R00351, EC 2.3.3.1). Catalysed by citrate synthase: Varpa_1410, Varpa_5723, Varpa_5724, Varpa_5343, Varpa_1569.
2) Citrate <=> cis-Aconitate. Citrate <=> cis-Aconitate + H2O (R01325, EC 4.2.1.3). Catalysed by aconitate hydratase: Varpa_1593; aconitate hydratase 2 / 2-methylisocitrate dehydratase: Varpa_1580.
3) cis-Aconitate <=> Isocitrate. Isocitrate <=> cis-Aconitate + H2O (R01900, EC 4.2.1.3). Catalysed by aconitate hydratase: Varpa_1593; aconitate hydratase 2 / 2-methylisocitrate dehydratase: Varpa_1580.
4) Isocitrate => Glyoxylate. Isocitrate <=> Succinate + Glyoxylate (R00479, EC 4.1.3.1). Catalysed by isocitrate/methylisocitrate lyase: Varpa_3949.
5) Acetyl-CoA + Glyoxylate <=> (S)-Malate. (S)-Malate + CoA <=> Acetyl-CoA + H2O + Glyoxylate (R00472, EC 2.3.3.9). Catalysed by malate synthase: Varpa_0471.
6) (S)-Malate <=> Oxaloacetate. (S)-Malate + NAD+ <=> Oxaloacetate + NADH + H+ (R00342, EC 1.1.1.37). Catalysed by malate dehydrogenase: Varpa_1576.

Photorespiration (module M00532, partly present):
1) D-Ribulose 1,5-bisphosphate => 2-Phosphoglycolate + 3-Phospho-D-glycerate. D-Ribulose 1,5-bisphosphate + Oxygen <=> 3-Phospho-D-glycerate + 2-Phosphoglycolate (R03140, EC 4.1.1.39). Catalysed by ribulose-bisphosphate carboxylase large chain: Varpa_3601.
2) 2-Phosphoglycolate => Glycolate. 2-Phosphoglycolate + H2O <=> Glycolate + Orthophosphate (R01334, EC 3.1.3.18). Catalysed by phosphoglycolate phosphatase: Varpa_0626, Varpa_1521.
3) Glycolate + Oxygen <=> Glyoxylate + Hydrogen peroxide (R00475, EC 1.1.3.15). Catalysed by glycolate dehydrogenase FAD-linked subunit: Varpa_0226; glycolate dehydrogenase FAD-binding subunit: Varpa_0227; glycolate dehydrogenase iron-sulfur subunit: Varpa_0228.
4) Hydrogen peroxide => Oxygen. 2 Hydrogen peroxide <=> Oxygen + 2 H2O (R00009, EC 1.11.1.6). Catalysed by catalase: Varpa_0535, Varpa_3022.
5) From the product of step 3: Glyoxylate + L-Glutamate => 2-Oxoglutarate + Glycine. Glycine + 2-Oxoglutarate <=> Glyoxylate + L-Glutamate (R00372, EC 2.6.1.44). Catalysed by alanine-glyoxylate transaminase / serine-glyoxylate transaminase / serine-pyruvate transaminase: Varpa_3160.
* Alternative to step 5: Glyoxylate => Glycine. L-Alanine + Glyoxylate <=> Pyruvate + Glycine (R00369, EC 2.6.1.44). Catalysed by alanine-glyoxylate transaminase / serine-glyoxylate transaminase / serine-pyruvate transaminase: Varpa_3160.
6) Glycine => L-Serine. 5,10-Methylenetetrahydrofolate + Glycine + H2O <=> Tetrahydrofolate + L-Serine (R00945, EC 2.1.2.1). Catalysed by glycine hydroxymethyltransferase: Varpa_3514.
7) L-Serine + Glyoxylate <=> Hydroxypyruvate + Glycine (R00588, EC 2.6.1.45). Catalysed by alanine-glyoxylate transaminase / serine-glyoxylate transaminase / serine-pyruvate transaminase: Varpa_3160.
8) Hydroxypyruvate => D-Glycerate. D-Glycerate + NAD+ <=> Hydroxypyruvate + NADH + H+ (R01388, EC 1.1.1.81). Catalysed by glyoxylate/hydroxypyruvate/2-ketogluconate reductase: Varpa_1947; glyoxylate/hydroxypyruvate reductase: Varpa_0606, Varpa_5352. Alternatively: D-Glycerate + NADP+ <=> Hydroxypyruvate + NADPH + H+ (R01392, EC 1.1.1.79, 1.1.1.81). Catalysed by glyoxylate/hydroxypyruvate/2-ketogluconate reductase: Varpa_1947; glyoxylate/hydroxypyruvate reductase: Varpa_0606, Varpa_5352.
9) D-Glycerate => 3-Phospho-D-glycerate. Reaction R01514. No gene is listed for this step.
10) From the product of step 7: Glycine => Ammonia. Glycine + Tetrahydrofolate + NAD+ <=> 5,10-Methylenetetrahydrofolate + Ammonia + CO2 + NADH + H+ (R01221, EC 1.4.1.27). Catalysed by glycine cleavage system P protein (glycine dehydrogenase): Varpa_2330; dihydrolipoyl dehydrogenase: Varpa_3727, Varpa_3717; glycine cleavage system T protein (aminomethyltransferase): Varpa_2332; glycine cleavage system H protein: Varpa_2331.

Propanoyl-CoA metabolism, propanoyl-CoA => succinyl-CoA (module M00741, partly present):
1) Propanoyl-CoA => (S)-Methylmalonyl-CoA. ATP + Propanoyl-CoA + HCO3- <=> ADP + Orthophosphate + (S)-Methylmalonyl-CoA (R01859, EC 6.4.1.3). Catalysed by propionyl-CoA carboxylase alpha subunit: Varpa_3760; propionyl-CoA carboxylase beta subunit: Varpa_3761; acetyl-CoA/propionyl-CoA/long-chain acyl-CoA carboxylase, biotin carboxylase, biotin carboxyl carrier protein: Varpa_0701.
2) (S)-Methylmalonyl-CoA => (R)-Methylmalonyl-CoA. Reaction R02765. No gene is listed for this step.
3) (R)-Methylmalonyl-CoA <=> Succinyl-CoA (R00833, EC 5.4.99.2). Catalysed by methylmalonyl-CoA mutase: Varpa_3765.

Further reactions:
* Acetyl-CoA => Acetoacetyl-CoA. 2 Acetyl-CoA <=> CoA + Acetoacetyl-CoA (R00238, EC 2.3.1.9). Catalysed by acetyl-CoA C-acetyltransferase: Varpa_0733, Varpa_0879, Varpa_2110, Varpa_3184, Varpa_5266, Varpa_5373, Varpa_3867.
* Acetoacetyl-CoA => (R)-3-Hydroxybutanoyl-CoA. (R)-3-Hydroxybutanoyl-CoA + NADP+ <=> Acetoacetyl-CoA + NADPH + H+ (R01977, EC 1.1.1.36). Catalysed by acetoacetyl-CoA reductase: Varpa_0734, Varpa_3856.
* (R)-3-Hydroxybutanoyl-CoA => Crotonoyl-CoA. (R)-3-Hydroxybutanoyl-CoA <=> Crotonoyl-CoA + H2O (R03027, EC 4.2.1.55). Catalysed by 3-hydroxybutyryl-CoA dehydratase: Varpa_3642.
* Glyoxylate => 2-Hydroxy-3-oxopropanoate. 2 Glyoxylate <=> 2-Hydroxy-3-oxopropanoate + CO2 (R00013, EC 4.1.1.47). Catalysed by tartronate-semialdehyde synthase: Varpa_4571.
* Formate <=> CO2. Formate + NAD+ <=> H+ + CO2 + NADH (R00519, EC 1.17.1.9). Catalysed by formate dehydrogenase major subunit: Varpa_3611, Varpa_3618, Varpa_5183; formate dehydrogenase iron-sulfur subunit: Varpa_5184, Varpa_3619; formate dehydrogenase subunit delta: Varpa_5181; formate dehydrogenase subunit gamma: Varpa_5185, Varpa_3621; formate dehydrogenase beta subunit: Varpa_3612.
* Oxalyl-CoA => Formyl-CoA. Oxalyl-CoA <=> Formyl-CoA + CO2 (R01908, EC 4.1.1.8). Catalysed by oxalyl-CoA decarboxylase: Varpa_5201.
* Glycolate <=> Glyoxylate. Glycolate + NADP+ <=> Glyoxylate + NADPH + H+ (R00465, EC 1.1.1.79). Catalysed by glyoxylate/hydroxypyruvate/2-ketogluconate reductase: Varpa_1947; glyoxylate/hydroxypyruvate reductase: Varpa_0606, Varpa_5352.
* Glycolate => Glyoxylate. Glycolate + Acceptor <=> Glyoxylate + Reduced acceptor (R00476, EC 1.1.99.14). Catalysed by glycolate dehydrogenase FAD-linked subunit: Varpa_0226; glycolate dehydrogenase FAD-binding subunit: Varpa_0227; glycolate dehydrogenase iron-sulfur subunit: Varpa_0228.
* L-Glutamate => L-Glutamine. ATP + L-Glutamate + Ammonia <=> ADP + Orthophosphate + L-Glutamine (R00253, EC 6.3.1.2). Catalysed by glutamine synthetase: Varpa_0164, Varpa_1796.
* Hydroxypyruvate <=> 2-Hydroxy-3-oxopropanoate (R01394, EC 5.3.1.22). Catalysed by hydroxypyruvate isomerase: Varpa_4572.
* D-Glycerate <=> 2-Hydroxy-3-oxopropanoate. D-Glycerate + NAD+ <=> 2-Hydroxy-3-oxopropanoate + NADH + H+ (R01745, EC 1.1.1.60). Catalysed by 2-hydroxy-3-oxopropionate reductase: Varpa_2280, Varpa_4573.
* D-Glycerate <=> 2-Hydroxy-3-oxopropanoate. D-Glycerate + NADP+ <=> 2-Hydroxy-3-oxopropanoate + NADPH + H+ (R01747, EC 1.1.1.60). Catalysed by 2-hydroxy-3-oxopropionate reductase: Varpa_2280, Varpa_4573.
* D-Glycerate => 2-Phospho-D-glycerate. D-Glycerate + ATP <=> 2-Phospho-D-glycerate + ADP (R08572, EC 2.7.1.165). Catalysed by glycerate 2-kinase: Varpa_4534.
* Acetate => Acetyl-CoA. ATP + Acetate + CoA <=> AMP + Diphosphate + Acetyl-CoA (R00235, EC 6.2.1.1). Catalysed by acetyl-CoA synthetase: Varpa_3406.
* 4-Hydroxy-2-oxoglutarate <=> Pyruvate + Glyoxylate (R00470, EC 4.1.3.42). Catalysed by 2-dehydro-3-deoxyphosphogluconate aldolase / (4S)-4-hydroxy-2-oxoglutarate aldolase: Varpa_4282.
* N-Formylderivatives => Formate. Formamide + H2O <=> Formate + Ammonia (R00524, EC 3.5.1.49). Catalysed by formamidase: Varpa_0279, Varpa_3561.
* N-Formylderivatives => Formate. N-Formyl-L-glutamate + H2O <=> Formate + L-Glutamate (R00525, EC 3.5.1.68). Catalysed by N-formylglutamate deformylase: Varpa_0192.
* N-Formylderivatives => Formate. 10-Formyltetrahydrofolate + H2O <=> Formate + Tetrahydrofolate (R00944, EC 3.5.1.10). Catalysed by formyltetrahydrofolate deformylase: Varpa_5450.
* N-Formylderivatives => Formate. L-Formylkynurenine + H2O <=> Formate + L-Kynurenine (R01959, EC 3.5.1.9). Catalysed by arylformamidase: Varpa_1674; arylformamidase: Varpa_1604.
* meso-Tartaric acid <=> 2-Hydroxy-3-oxosuccinate. meso-Tartaric acid + NAD+ <=> 2-Hydroxy-3-oxosuccinate + NADH + H+ (R02545, EC 1.1.1.93). Catalysed by tartrate dehydrogenase/decarboxylase / D-malate dehydrogenase: Varpa_0614, Varpa_1963, Varpa_4346, Varpa_5965.
* (R,R)-Tartaric acid <=> 2-Hydroxy-3-oxosuccinate. (R,R)-Tartaric acid + NAD+ <=> 2-Hydroxy-3-oxosuccinate + NADH + H+ (R06180, EC 1.1.1.93). Catalysed by tartrate dehydrogenase/decarboxylase / D-malate dehydrogenase: Varpa_0614, Varpa_1963, Varpa_4346, Varpa_5965.

Modules complete in this genome:
* Glyoxylate cycle (M00012)
* Glycine cleavage system (M00621)
